Amino sugar and nucleotide sugar metabolism - Streptomyces sp. PBH53
KEGG pathway stpb00520
Organism: Streptomyces sp. PBH53 (Prokaryotes > Bacteria > Actinomycetota > Streptomyces)
The steps and any description are KEGG's general ones. This genome's genes are matched to them by orthology.
Class: Metabolism > Glycan biosynthesis and metabolism

[UDP-MurNAc biosynthesis, Fru-6P => UDP-MurNAc (module M00995, complete in this genome)]
1) D-Fructose 6-phosphate => D-Glucosamine 6-phosphate. L-Glutamine + D-Fructose 6-phosphate <=> L-Glutamate + D-Glucosamine 6-phosphate (R00768, EC 2.6.1.16). Catalysed by glutamine---fructose-6-phosphate transaminase (isomerizing): QR97_05810, QR97_06985.
2) D-Glucosamine 6-phosphate <=> alpha-D-Glucosamine 1-phosphate. alpha-D-Glucosamine 1-phosphate <=> D-Glucosamine 6-phosphate (R02060, EC 5.4.2.10). Catalysed by phosphoglucosamine mutase: QR97_05825.
3) alpha-D-Glucosamine 1-phosphate => N-Acetyl-alpha-D-glucosamine 1-phosphate. Acetyl-CoA + alpha-D-Glucosamine 1-phosphate <=> CoA + N-Acetyl-alpha-D-glucosamine 1-phosphate (R05332, EC 2.3.1.157). Catalysed by bifunctional UDP-N-acetylglucosamine pyrophosphorylase / glucosamine-1-phosphate N-acetyltransferase: glmU (QR97_24070).
4) N-Acetyl-alpha-D-glucosamine 1-phosphate => UDP-N-acetyl-alpha-D-glucosamine. UTP + N-Acetyl-alpha-D-glucosamine 1-phosphate <=> Diphosphate + UDP-N-acetyl-alpha-D-glucosamine (R00416, EC 2.7.7.23). Catalysed by bifunctional UDP-N-acetylglucosamine pyrophosphorylase / glucosamine-1-phosphate N-acetyltransferase: glmU.
5) UDP-N-acetyl-alpha-D-glucosamine => UDP-N-acetyl-3-(1-carboxyvinyl)-D-glucosamine. Phosphoenolpyruvate + UDP-N-acetyl-alpha-D-glucosamine <=> UDP-N-acetyl-3-(1-carboxyvinyl)-D-glucosamine + Orthophosphate (R00660, EC 2.5.1.7). Catalysed by UDP-N-acetylglucosamine 1-carboxyvinyltransferase: QR97_17440, QR97_22305.
6) UDP-N-acetyl-3-(1-carboxyvinyl)-D-glucosamine => UDP-N-acetylmuramate. UDP-N-acetylmuramate + NAD+ <=> UDP-N-acetyl-3-(1-carboxyvinyl)-D-glucosamine + NADH + H+ (R03191, EC 1.3.1.98). Catalysed by UDP-N-acetylmuramate dehydrogenase: QR97_06155. Alternatively: UDP-N-acetylmuramate + NADP+ <=> UDP-N-acetyl-3-(1-carboxyvinyl)-D-glucosamine + NADPH + H+ (R03192, EC 1.3.1.98). Catalysed by UDP-N-acetylmuramate dehydrogenase: QR97_06155.

[UDP-Glc biosynthesis, Glc => UDP-Glc (module M00549, complete in this genome)]
1) alpha-D-Glucose => alpha-D-Glucose 6-phosphate. ATP + alpha-D-Glucose <=> ADP + alpha-D-Glucose 6-phosphate (R01786, EC 2.7.1.2). Catalysed by glucokinase: QR97_15665, QR97_29120, QR97_32320, QR97_32585. Alternatively: Polyphosphate + alpha-D-Glucose <=> Polyphosphate + alpha-D-Glucose 6-phosphate (R02189, EC 2.7.1.63). Catalysed by polyphosphate glucokinase: QR97_04825.
2) alpha-D-Glucose 6-phosphate <=> D-Glucose 1-phosphate. D-Glucose 1-phosphate <=> alpha-D-Glucose 6-phosphate (R00959, EC 5.4.2.2). Catalysed by phosphoglucomutase: QR97_36175.
3) D-Glucose 1-phosphate <=> UDP-glucose. UTP + D-Glucose 1-phosphate <=> Diphosphate + UDP-glucose (R00289, EC 2.7.7.9). Catalysed by UTP--glucose-1-phosphate uridylyltransferase: QR97_24365.

[GDP-Man biosynthesis, Fru-6P => GDP-Man (module M01000, complete in this genome)]
1) D-Fructose 6-phosphate <=> D-Mannose 6-phosphate. D-Mannose 6-phosphate <=> D-Fructose 6-phosphate (R00772, EC 5.3.1.8). Catalysed by mannose-6-phosphate isomerase: QR97_00550, QR97_35905.
2) D-Mannose 6-phosphate <=> D-Mannose 1-phosphate (R01818, EC 5.4.2.8). Catalysed by phosphomannomutase: manB (QR97_00540), QR97_05520; mannose-1-phosphate guanylyltransferase / phosphomannomutase: QR97_30875.
3) D-Mannose 1-phosphate <=> GDP-mannose. GTP + D-Mannose 1-phosphate <=> Diphosphate + GDP-mannose (R00885, EC 2.7.7.13). Catalysed by mannose-1-phosphate guanylyltransferase: QR97_00490; mannose-1-phosphate guanylyltransferase / phosphomannomutase: QR97_30875.

[UDP-Gal biosynthesis, Gal => UDP-Gal (module M00554, complete in this genome)]
1) alpha-D-Galactose => alpha-D-Galactose 1-phosphate. ATP + alpha-D-Galactose <=> ADP + alpha-D-Galactose 1-phosphate (R01092, EC 2.7.1.6). Catalysed by galactokinase: QR97_24130.
2) alpha-D-Galactose 1-phosphate <=> UDP-alpha-D-galactose. UDP-glucose + alpha-D-Galactose 1-phosphate <=> D-Glucose 1-phosphate + UDP-alpha-D-galactose (R00955, EC 2.7.7.12). Catalysed by UDPglucose--hexose-1-phosphate uridylyltransferase: QR97_24140.

[Further reactions]
  1,6-Anhydro-N-acetyl-beta-muramate => N-Acetylmuramic acid 6-phosphate. ATP + 1,6-Anhydro-N-acetyl-beta-muramate + H2O <=> ADP + N-Acetylmuramic acid 6-phosphate (R12755, EC 2.7.1.170). Catalysed by anhydro-N-acetylmuramic acid kinase: QR97_37620.
  UDP-glucose => UDP-glucuronate. UDP-glucose + H2O + 2 NAD+ <=> UDP-glucuronate + 2 NADH + 2 H+ (R00286, EC 1.1.1.22). Catalysed by UDPglucose 6-dehydrogenase: QR97_00430, QR97_30395.
  UDP-glucose <=> UDP-alpha-D-galactose (R00291, EC 5.1.3.2). Catalysed by UDP-glucose 4-epimerase: QR97_00195, QR97_14620, QR97_17265, QR97_24135.
  D-Glucosamine 6-phosphate => D-Fructose 6-phosphate. D-Glucosamine 6-phosphate + H2O <=> D-Fructose 6-phosphate + Ammonia (R00765, EC 3.5.99.6). Catalysed by glucosamine-6-phosphate deaminase: QR97_01580.
  UDP-N-acetyl-alpha-D-glucosamine <=> UDP-N-acetyl-D-galactosamine (R00418, EC 5.1.3.7). Catalysed by UDP-N-acetylglucosamine/UDP-N-acetyl-alpha-D-glucosaminouronate 4-epimerase: QR97_33810.
  Chitin => N-Acetyl-D-glucosamine. Chitin + H2O <=> N-Acetyl-D-glucosamine + Chitin (R01206, EC 3.2.1.14). Catalysed by chitinase: QR97_08315, QR97_29985.
  N-Acetyl-D-glucosamine 6-phosphate => D-Glucosamine 6-phosphate. N-Acetyl-D-glucosamine 6-phosphate + H2O <=> D-Glucosamine 6-phosphate + Acetate (R02059, EC 3.5.1.25). Catalysed by N-acetylglucosamine-6-phosphate deacetylase: QR97_15670, QR97_33825.
  N-Acetyl-D-glucosamine => N-Acetyl-D-glucosamine 6-phosphate. Protein N(pi)-phospho-L-histidine + N-Acetyl-D-glucosamine <=> Protein histidine + N-Acetyl-D-glucosamine 6-phosphate (R05199, EC 2.7.1.193). Catalysed by sugar PTS system EIIA component: QR97_30250; N-acetylglucosamine PTS system EIICBA or EIICB component: QR97_01245, QR97_01250.
  Chitosan => D-Glucosaminide. Chitosan + H2O <=> D-Glucosaminide + Chitosan (R02833, EC 3.2.1.132). Catalysed by chitosanase: QR97_36180.
  D-Glucosaminide => D-Glucosamine. D-Glucosamine + D-Glucosaminide <=> D-Glucosaminide + H2O (R01966, EC 3.2.1.165). Catalysed by exo-1,4-beta-D-glucosaminidase: QR97_39150.
  Chitin => Chitobiose. Chitin + H2O <=> Chitobiose + Chitin (R02334, EC 3.2.1.14). Catalysed by chitinase: QR97_08315, QR97_29985.
  Chitobiose => N-Acetyl-D-glucosamine. Chitobiose + H2O <=> 2 N-Acetyl-D-glucosamine (R00022, EC 3.2.1.52). Catalysed by beta-N-acetylhexosaminidase: QR97_06815, QR97_20995; hexosaminidase: QR97_06965, QR97_14350, QR97_17455.
  N-Acetylmuramic acid 6-phosphate <=> N-Acetyl-D-glucosamine 6-phosphate. (R)-Lactate + N-Acetyl-D-glucosamine 6-phosphate <=> N-Acetylmuramic acid 6-phosphate + H2O (R08555, EC 4.2.1.126). Catalysed by N-acetylmuramic acid 6-phosphate etherase: QR97_15600.
  N-Acetylmuramate => N-Acetylmuramic acid 6-phosphate. N-Acetylmuramate + Protein N(pi)-phospho-L-histidine <=> N-Acetylmuramic acid 6-phosphate + Protein histidine (R08559, EC 2.7.1.192). Catalysed by sugar PTS system EIIA component: QR97_30250.
  alpha-D-Glucose 6-phosphate <=> beta-D-Fructose 6-phosphate (R02740, EC 5.3.1.9). Catalysed by glucose-6-phosphate isomerase: QR97_13665, QR97_26910.
  alpha-D-Glucose 6-phosphate <=> D-Fructose 6-phosphate (R13199, EC 5.3.1.9). Catalysed by glucose-6-phosphate isomerase: QR97_13665, QR97_26910.
  D-Glucose 1-phosphate <=> ADP-glucose. ATP + D-Glucose 1-phosphate <=> Diphosphate + ADP-glucose (R00948, EC 2.7.7.27). Catalysed by glucose-1-phosphate adenylyltransferase: QR97_37845.
  D-Glucose 1-phosphate => dTDP-glucose. dTTP + D-Glucose 1-phosphate <=> Diphosphate + dTDP-glucose (R02328, EC 2.7.7.24). Catalysed by glucose-1-phosphate thymidylyltransferase: QR97_38810.
  1,4-beta-D-Xylan => D-Xylose. D-Xylose + 1,4-beta-D-Xylan <=> 1,4-beta-D-Xylan + H2O (R01433, EC 3.2.1.37). Catalysed by xylan 1,4-beta-xylosidase: QR97_30775.
  Arabinan => L-Arabinose. Arabinan + H2O <=> Arabinan + L-Arabinose (R01762, EC 3.2.1.55). Catalysed by alpha-L-arabinofuranosidase: QR97_05030.
  GDP-mannose <=> GDP-L-galactose (R00889, EC 5.1.3.18). Catalysed by GDP-D-mannose 3', 5'-epimerase: QR97_38985.
  GDP-mannose <=> GDP-L-gulose (R07672, EC 5.1.3.18). Catalysed by GDP-D-mannose 3', 5'-epimerase: QR97_38985.
  D-Fructose => D-Fructose 6-phosphate. ATP + D-Fructose <=> ADP + D-Fructose 6-phosphate (R00760, EC 2.7.1.4). Catalysed by fructokinase: QR97_26985.
  D-Glucose => alpha-D-Glucose 6-phosphate. Protein N(pi)-phospho-L-histidine + D-Glucose <=> Protein histidine + alpha-D-Glucose 6-phosphate (R02738, EC 2.7.1.199). Catalysed by sugar PTS system EIIA component: QR97_30250.

[Compounds on the reference map, across all species]
UDP-glucose; D-Glucose; UDP-N-acetyl-alpha-D-glucosamine; UDP-alpha-D-galactose; D-Fructose 6-phosphate; D-Fructose; GDP-mannose; D-Glucose 1-phosphate; N-Acetyl-D-glucosamine; D-Mannose; UDP-glucuronate; D-Xylose; UDP-D-xylose; D-Glucuronate; UDP-N-acetyl-D-galactosamine; D-Arabinose; L-Arabinose; alpha-D-Glucose; D-Mannose 6-phosphate; GDP-L-fucose; D-Glucosamine; D-Galacturonate; D-Glucosamine 6-phosphate; N-Acetyl-D-glucosamine 6-phosphate; GDP-glucose; alpha-D-Galactose 1-phosphate; Chitin; ADP-glucose; CDP-glucose; UDP-D-galacturonate; D-Mannose 1-phosphate; N-Acetyl-D-mannosamine; alpha-D-Glucose 6-phosphate; Pectin; Chitosan; dTDP-glucose; UDP-L-arabinose; GDP-D-mannuronate; alpha-D-Galactose; L-Fucose; UDP-N-acetylmuramate; N-Acetyl-D-galactosamine; UDP-N-acetyl-D-mannosamine; UDP-apiose; Chitobiose; D-Galactosamine; GDP-L-galactose; 1,4-beta-D-Xylan; Arabinan; N-Acetylmuramate; L-Fucose 1-phosphate; UDP-alpha-D-galactofuranose; alpha-D-Xylose 1-phosphate; beta-L-Arabinose 1-phosphate; 1-Phospho-alpha-D-galacturonate; N-Acetyl-D-mannosamine 6-phosphate; N-Acetyl-alpha-D-glucosamine 1-phosphate; UDP-N-acetyl-3-(1-carboxyvinyl)-D-glucosamine; D-Glucuronate 1-phosphate; D-Glucosaminide; alpha-D-Glucosamine 1-phosphate; N-Acetyl-D-galactosamine 6-phosphate; D-Galactosamine 6-phosphate; UDP-6-sulfoquinovose; GDP-L-gulose; alpha-D-Arabinopyranose 1-phosphate; N-Acetylmuramic acid 6-phosphate; GDP-D-arabinopyranose; N-Acetyl-alpha-D-galactosamine 1-phosphate; UDP-L-arabinofuranose; 1,6-Anhydro-N-acetyl-beta-muramate; N-Acetylmuramic acid alpha-1-phosphate; alpha-D-Galactosamine 1-phosphate

[Modules complete in this genome]
  UDP-Glc biosynthesis, Glc => UDP-Glc (M00549)
  UDP-Gal biosynthesis, Gal => UDP-Gal (M00554)
  UDP-GlcNAc biosynthesis, prokaryotes, Fru-6P => UDP-GlcNAc (M00909)
  UDP-MurNAc biosynthesis, Fru-6P => UDP-MurNAc (M00995)
  GDP-Man biosynthesis, Fru-6P => GDP-Man (M01000)

[Related pathways]
  Glycolysis / Gluconeogenesis; Pentose and glucuronate interconversions; Fructose and mannose metabolism; Galactose metabolism; Ascorbate and aldarate metabolism; Starch and sucrose metabolism; Streptomycin biosynthesis; Polyketide sugar unit biosynthesis; Acarbose and validamycin biosynthesis; Biosynthesis of various nucleotide sugars; Peptidoglycan biosynthesis
